EMBL GEMs Bacillus thuringiensis YBT 1518: Anaplerotic Reactions
Organism: Bacillus thuringiensis YBT 1518
7 reactions and 9 genes.
The model file names no subsystems; reactions are grouped by the subsystem or pathway that their identifiers have in BiGG, VMH, KEGG or MetaCyc, so a group may be only a fragment of its pathway.

1. Isocitrate lyase, EC 4.1.3.1
   Isocitrate => Glyoxylate + Succinate  (cytosol)
   Genes: WP_023521408.1

2. Malate synthase, EC 2.3.3.9
   Acetyl-CoA + Glyoxylate + H2O => CoA + H+ + L-Malate  (cytosol)
   Genes: WP_000107344.1

3. Malic enzyme (NAD), EC 1.1.1.39
   L-Malate + NAD+ => CO2 + NADH + Pyruvate  (cytosol)
   Genes: WP_000880780.1 or WP_003274120.1

4. Malic enzyme (NADP), EC 1.1.1.40
   L-Malate + NADP+ => CO2 + NADPH + Pyruvate  (cytosol)
   Genes: WP_000880780.1 or WP_023523157.1

5. Inorganic diphosphatase, EC 3.6.1.1
   H2O + Diphosphate => H+ + 2 Phosphate  (cytosol)
   Genes: WP_000201579.1 or WP_000416871.1 or WP_023522933.1

6. Inorganic triphosphatase, EC 3.6.1.25
   H2O + Inorganic triphosphate => H+ + Phosphate + Diphosphate  (cytosol)
   Genes: WP_023522933.1

7. Phosphoenolpyruvate carboxykinase, EC 4.1.1.49
   ATP + Oxaloacetate => ADP + CO2 + Phosphoenolpyruvate  (cytosol)
   Genes: WP_000108799.1

Genes: WP_023521408.1, WP_000107344.1, WP_000880780.1, WP_003274120.1, WP_023523157.1, WP_000201579.1, WP_000416871.1, WP_023522933.1, WP_000108799.1